PC (cumbof/muODE): thioredoxin pathway
Organism: an organism or community that the file does not name
3 reactions and 1 gene.

1. NADPH:oxidized-thioredoxin oxidoreductase, EC 1.8.1.9
   H+ + NADPH + trdox -> NADP + trdrd  (cytosol)
   Genes: CP102288_1_778

2. L-cysteine,glutathione:NADP+ oxidoreductase (disulfide-forming), EC 1.8.1.9
   NADPH + S-Glutathionyl-L-cysteine -> NADP + L-Cysteine + GSH  (cytosol)
   Genes: CP102288_1_778

3. methaneselenol:NADP+ oxidoreductase, EC 1.8.1.9
   2 H+ + 2 NADPH + Methylselenic acid -> 2 H2O + 2 NADP + Methaneselenol  (cytosol)
   Genes: CP102288_1_778